KBase model GCF_000143165.1: Valine, leucine and isoleucine biosynthesis
Organism: Dehalogenimonas lykanthroporepellens BL-DC-9
8 reactions and 6 genes.
The model file names no subsystems; reactions are grouped by the subsystem or pathway that their identifiers have in BiGG, VMH, KEGG or MetaCyc, so a group may be only a fragment of its pathway.

1. acetyl-CoA:3-methyl-2-oxobutanoate C-acetyltransferase (thioester-hydrolysing, carboxymethyl-forming), EC 2.3.3.13, 4.1.3.12
   H2O + Acetyl-CoA + 3-Methyl-2-oxobutanoate → CoA + H+ + 2-Isopropylmalate  (cytosol)
   Genes: DEHLY_RS03350

2. 2-Isopropylmalate hydro-lyase, EC 4.2.1.33
   2-Isopropylmalate ⇌ H2O + 2-Isopropylmaleate  (cytosol)
   Genes: DEHLY_RS03365 or DEHLY_RS03360 or (DEHLY_RS03365 and DEHLY_RS03360)

3. 3-Isopropylmalate hydro-lyase, EC 4.2.1.33
   3-Isopropylmalate ⇌ H2O + 2-Isopropylmaleate  (cytosol)
   Genes: DEHLY_RS03365 or DEHLY_RS03360 or (DEHLY_RS03365 and DEHLY_RS03360)

4. (S)-2-Aceto-2-hydroxybutanoate:NADP+ oxidoreductase (isomerizing), EC 1.1.1.86, 5.4.99.3
   2-Aceto-2-hydroxybutanoate ⇌ (R)-3-Hydroxy-3-methyl-2-oxopentanoate  (cytosol)
   Genes: DEHLY_RS03345

5. (R)-2,3-Dihydroxy-3-methylpentanoate:NADP+ oxidoreductase (isomerizing), EC 1.1.1.86
   NADP + 2,3-Dihydroxy-3-methylvalerate ⇌ NADPH + H+ + (R)-3-Hydroxy-3-methyl-2-oxopentanoate  (cytosol)
   Genes: DEHLY_RS03345

6. 3-Isopropylmalate:NAD+ oxidoreductase, EC 1.1.1.85
   NAD + 3-Isopropylmalate ⇌ NADH + H+ + 2-isopropyl-3-oxosuccinate  (cytosol)
   Genes: DEHLY_RS03370

7. (R)-2,3-Dihydroxy-3-methylpentanoate hydro-lyase, EC 4.2.1.9
   2,3-Dihydroxy-3-methylvalerate → H2O + 3MOP  (cytosol)
   Genes: DEHLY_RS03330

8. (R)-2,3-Dihydroxy-3-methylbutanoate:NADP+ oxidoreductase (isomerizing), EC 1.1.1.86
   NADP + 2,3-Dihydroxy-isovalerate ⇌ NADPH + H+ + 2-Oxo-3-hydroxyisovalerate  (cytosol)
   Genes: DEHLY_RS03345

Genes: DEHLY_RS03350, DEHLY_RS03345, DEHLY_RS03365, DEHLY_RS03360, DEHLY_RS03370, DEHLY_RS03330